spermidine biosynthesis I in an organism or community that the file does not name
Subsystem of GCA_010669225.1 (dienerlab/2026_strain_course), a genome-scale metabolic model of an organism or community that the file does not name. It holds 4 reactions and 2 genes.

- H+ + S-Adenosyl-L-methionine => CO2 + S-Adenosylmethioninamine in the cytosol. S-adenosyl-L-methionine carboxy-lyase [(5-deoxy-5-adenosyl)(3-aminopropyl)methylsulfonium-forming] (EC 4.1.1.50), encoded by CP048627_1_698.
- S-Adenosylmethioninamine + Putrescine <=> H+ + 5-Methylthioadenosine + Spermidine in the cytosol. S-Adenosylmethioninamine:putrescine 3-aminopropyltransferase (EC 2.5.1.16), encoded by CP048627_1_700.
- S-Adenosylmethioninamine + Spermidine <=> H+ + 5-Methylthioadenosine + Spermine in the cytosol. S-adenosylmethioninamine:spermidine 3-aminopropyltransferase (EC 2.5.1.16), encoded by CP048627_1_700.
- S-Adenosylmethioninamine + Cadaverine <=> H+ + 5-Methylthioadenosine + Aminopropylcadaverine in the cytosol. S-adenosylmethioninamine:cadaverine 3-aminopropyltransferase (EC 2.5.1.16), encoded by CP048627_1_700.